One subsystem of AGORA2 Vibrio parahaemolyticus RIMD 2210633, a genome-scale metabolic model of Vibrio parahaemolyticus RIMD 2210633, version 2.01: 190 reactions and 102 genes.

- ATP + H2O => ADP + H+ + phosphate in the cytosol. Demand for ATP, Cytosolic, no gene assigned.
- => DNA replication in the cytosol. DNA replication, encoded by unknown gene and g.421.peg.1493 and g.421.peg.1101 and unknown genes and g.421.peg.1575 and unknown gene and g.421.peg.780 and g.421.peg.1606 and g.421.peg.1991 and g.421.peg.4582 and g.421.peg.3200 and g.421.peg.946 and g.421.peg.2496 and unknown genes and g.421.peg.757 and g.421.peg.4225 and g.421.peg.3890 and g.421.peg.667 and g.421.peg.3136 and unknown genes.
- => Protein biosynthesis in the cytosol. Protein biosynthesis, encoded by g.421.peg.1792 and g.421.peg.1281 and g.421.peg.1318 and g.421.peg.1141 and g.421.peg.4404 and g.421.peg.404 and unknown gene and g.421.peg.1871 and g.421.peg.4044 and g.421.peg.1810 and g.421.peg.1942 and g.421.peg.1215 and g.421.peg.4652 and (g.421.peg.1813 or g.421.peg.1156) and g.421.peg.1568 and unknown gene and g.421.peg.1005 and g.421.peg.1389 and g.421.peg.1081 and g.421.peg.1927 and g.421.peg.3559 and g.421.peg.2398 and g.421.peg.1397 and g.421.peg.2221 and g.421.peg.1439 and g.421.peg.1738 and g.421.peg.292 and g.421.peg.1488 and g.421.peg.1902 and g.421.peg.1351 and g.421.peg.4381 and g.421.peg.1976 and g.421.peg.3714 and g.421.peg.1585 and g.421.peg.2199 and g.421.peg.1078 and g.421.peg.1601 and g.421.peg.1144 and g.421.peg.2713 and g.421.peg.1630 and g.421.peg.905 and g.421.peg.1797 and g.421.peg.516 and g.421.peg.1659 and g.421.peg.807 and g.421.peg.1461 and g.421.peg.4293 and (g.421.peg.338 or g.421.peg.1044) and g.421.peg.4304 and g.421.peg.1438 and g.421.peg.2145 and g.421.peg.4351 and g.421.peg.1278 and (g.421.peg.1694 or g.421.peg.1433) and unknown gene and g.421.peg.1744 and g.421.peg.2446 and g.421.peg.4542 and g.421.peg.1038 and g.421.peg.1949 and g.421.peg.1938 and g.421.peg.503 and g.421.peg.1155 and g.421.peg.1393 and g.421.peg.3073 and g.421.peg.1416 and g.421.peg.1304 and g.421.peg.1043 and g.421.peg.1538 and g.421.peg.147 and g.421.peg.793 and g.421.peg.1224 and g.421.peg.630 and g.421.peg.4142 and g.421.peg.193 and (g.421.peg.1414 or g.421.peg.2472) and unknown gene.
- => RNA transcription in the cytosol. RNA transcription, encoded by g.421.peg.1021 and unknown gene and g.421.peg.1338 and g.421.peg.1783 and g.421.peg.3781 and g.421.peg.1184 and g.421.peg.1609 and unknown gene and g.421.peg.3772 and g.421.peg.2430 and g.421.peg.2416 and g.421.peg.4591 and unknown gene.
Boundary reactions, cytosol, leaves the system: 4-Hydroxy-benzyl alcohol; 5-deoxyribose; 5-Methylthio-D-ribose; S-Adenosyl-4-methylthio-2-oxobutanoate; Hydroquinone; Sodium; Biotin; 5-Deoxyadenosine; L-homocysteine; KDO(2)-lipid IV(A) with laurate; [ThiS protein].
Boundary reactions, cytosol, both ways: 4,5-dihydroxy-2,3-pentanedione; Produced biomass; Sulfur; Thiocarboxy-[ThiS protein].
Boundary reactions, extracellular space, both ways: 1,5-Diaminopentane; meso-2,6-Diaminoheptanedioate; 2-Demethylmenaquinone 8; 2-Hydroxyphenylacetate; L-dopa; 3-methyl-2-oxopentanoate; 4-Aminobenzoate; 4-hydroxyphenylacetate; 5-Aminosalicylic Acid (Mesalamine); 5-Fluorouracil; 5-hydroxy-L-tryptophan; Acetate; N-Acetyl-5-Aminosalicylic Acid; Acetaldehyde; N-acetyl-D-glucosamine; N-Acetylisoniazid; Adenosine; Adenosylcobalamin; 2-Oxoglutarate; L-alanine; L-alanyl-L-aspartate; L-alanyl-L-glutamine; L-alanyl-L-glutamate; L-alanylglycine; L-alanyl-L-histidine; L-alanyl-L-leucine; L-alanyl-L-threonine; D-Arabinose; L-arabinose; Arbutin; L-arginine; L-aspartate; calcium(2+); Cob(I)alamin; Cob(II)alamin; Cadmium; cellobiose; L-cysteinylglycine; Choline; Citrate; Chloride; Carbon dioxide; Co2+; cytosine; Cu2+; Cytidine; 2-deoxyadenosine; Deoxycytidine; Gemcitabine; 2,2-Difluorodeoxyuridine; Deoxyguanosine; Deoxyinosine; Dimethyl sulfide; Dimethyl sulfoxide; Dopamine; 2-deoxy-D-ribose; Deoxyuridine; Ethanol; 5-Fluorocytosine; Fe2+; Fe3+; Formate; D-Fructose; L-Fucose 1-phosphate; Fumarate; D-Glucose 6-phosphate; D-Galactose; galactitol; D-Glucosamine; D-glucose; D-gluconate; L-glutamate; Glycine; Glycyl-L-asparagine; Glycyl-L-aspartate; glycine betaine; Glycerol; Glycerol 3-phosphate; Gly-Cys; Glycyl-L-glutamine; Glycyl-L-glutamate; Glycylleucine; Glycyl-L-methionine; Glycylphenylalanine; Glycylproline; Glycyl-L-tyrosine; Guanine; proton; Water; Hexadecanoate (n-C16:0); Hg2+; L-histidine; Hypoxanthine; L-isoleucine; Indole; Inosine; Isoniazid; potassium; D-lactate; L-lactate; Lactulose; L-leucine; L-lysine; L-malate; Maltose; Maltohexaose; maltotriose; D-Mannose; D-Mannose 6-phosphate; mannotriose (beta-1,4); methanol; D-Methionine; L-methionine; L-methionyl-L-alanine; L-Methionine Sulfoxide; magnesium; Mn2+; D-Mannitol; Menaquinone 8; Sodium; Ammonium; NMN; Nitrite; Nitrate; O2; octadecanoate (n-C18:0); Ornithine; oxalate(2-); Lead; p-Cresol; L-phenylalanine; hydrogenphosphate; Pimelate; (R)-Pantothenate; Propionate; Diphosphate; Phenylpropanoate; L-proline; Putrescine; Pyridoxamine; Pyridoxal; Pyridoxine; R406; R788 (Fostamatinib); D-ribose; Riboflavin; Salicin; D-glucitol; L-serine; sulfate.
Boundary reactions, extracellular space, both ways: Spermidine; Serotonin; Succinate; Sucrose; Tetrathionate; Thiamin; Thymidine; trimethylamine; Trimethylamine N-oxide; Trehalose; L-tryptophan; Tryptamine; thiosulfate(2-); tetradecanoate (n-C14:0); L-tyrosine; uracil; Urea; Uridine; L-valine; Xanthine; Zinc.

Subsystem: Exchange/demand reaction